Biosynthesis of secondary metabolites - Chlorobium phaeobacteroides BS1 (part 1 of 3)
KEGG pathway cpb01110
Organism: Chlorobium phaeobacteroides BS1 (Prokaryotes > Bacteria > Chlorobiota > Chlorobium)
The steps and any description are KEGG's general ones. This genome's genes are matched to them by orthology.
Class: Pathway map

## Heme biosynthesis, plants and bacteria, glutamate => heme (module M00121, complete in this genome)
Step 1: L-Glutamate <=> L-Glutamyl-tRNA(Glu). tRNA(Glu) + L-Glutamate + ATP <=> L-Glutamyl-tRNA(Glu) + Diphosphate + AMP (R05578, EC 6.1.1.17). Catalysed by glutamyl-tRNA synthetase: Cphamn1_1989.
Step 2: L-Glutamyl-tRNA(Glu) <=> (S)-4-Amino-5-oxopentanoate. L-Glutamyl-tRNA(Glu) + NADPH + H+ <=> (S)-4-Amino-5-oxopentanoate + tRNA(Glu) + NADP+ (R04109, EC 1.2.1.70). Catalysed by glutamyl-tRNA reductase: Cphamn1_0934.
Step 3: (S)-4-Amino-5-oxopentanoate <=> 5-Aminolevulinate. 5-Aminolevulinate <=> (S)-4-Amino-5-oxopentanoate (R02272, EC 5.4.3.8). Catalysed by glutamate-1-semialdehyde 2,1-aminomutase: Cphamn1_0202.
Step 4: 5-Aminolevulinate <=> Porphobilinogen. 2 5-Aminolevulinate <=> Porphobilinogen + 2 H2O (R00036, EC 4.2.1.24). Catalysed by porphobilinogen synthase: Cphamn1_0923.
Step 5: Porphobilinogen <=> Hydroxymethylbilane. 4 Porphobilinogen + H2O <=> Hydroxymethylbilane + 4 Ammonia (R00084, EC 2.5.1.61). Catalysed by hydroxymethylbilane synthase: Cphamn1_0933.
Step 6: Hydroxymethylbilane <=> Uroporphyrinogen III. Hydroxymethylbilane <=> Uroporphyrinogen III + H2O (R03165, EC 4.2.1.75). Catalysed by uroporphyrinogen-III synthase: Cphamn1_0932; uroporphyrinogen III methyltransferase / synthase: Cphamn1_1843.
Step 7: Uroporphyrinogen III <=> Coproporphyrinogen III. Uroporphyrinogen III <=> Coproporphyrinogen III + 4 CO2 (R03197, EC 4.1.1.37). Catalysed by uroporphyrinogen decarboxylase: Cphamn1_0287.
Step 8: Coproporphyrinogen III <=> Protoporphyrinogen IX. Coproporphyrinogen III + 2 S-Adenosyl-L-methionine <=> Protoporphyrinogen IX + 2 CO2 + 2 L-Methionine + 2 5'-Deoxyadenosine (R06895, EC 1.3.98.3). Catalysed by oxygen-independent coproporphyrinogen III oxidase: Cphamn1_0658.
Step 9: Protoporphyrinogen IX <=> Protoporphyrin. Protoporphyrinogen IX + 3 Oxygen <=> Protoporphyrin + 3 Hydrogen peroxide (R03222, EC 1.3.3.4). Catalysed by protoporphyrinogen/coproporphyrinogen III oxidase: Cphamn1_0926. Alternatively: Protoporphyrinogen IX + 3 Quinone <=> Protoporphyrin + 3 Hydroquinone (R09489, EC 1.3.5.3). Catalysed by menaquinone-dependent protoporphyrinogen oxidase: Cphamn1_1410.
Step 10: Protoporphyrin <=> Heme. Protoporphyrin + Fe2+ <=> Heme + 2 H+ (R00310, EC 4.98.1.1). Catalysed by protoporphyrin/coproporphyrin ferrochelatase: Cphamn1_0128.

## Valine/isoleucine biosynthesis, pyruvate => valine / 2-oxobutanoate => isoleucine (module M00019, complete in this genome)
Step 1: Pyruvate <=> (S)-2-Acetolactate. (S)-2-Acetolactate + CO2 <=> 2 Pyruvate (R00226, EC 2.2.1.6). Catalysed by acetolactate synthase I/II/III large subunit: Cphamn1_1717; acetolactate synthase I/III small subunit: Cphamn1_1718.
Step 2: (S)-2-Acetolactate <=> 3-Hydroxy-3-methyl-2-oxobutanoic acid (R05071, EC 1.1.1.86). Catalysed by ketol-acid reductoisomerase: Cphamn1_1719.
Step 3: 3-Hydroxy-3-methyl-2-oxobutanoic acid <=> (R)-2,3-Dihydroxy-3-methylbutanoate. (R)-2,3-Dihydroxy-3-methylbutanoate + NADP+ <=> 3-Hydroxy-3-methyl-2-oxobutanoic acid + NADPH + H+ (R04440, EC 1.1.1.86). Catalysed by ketol-acid reductoisomerase: Cphamn1_1719.
* Alternative to steps 2-3: (S)-2-Acetolactate => (R)-2,3-Dihydroxy-3-methylbutanoate. (R)-2,3-Dihydroxy-3-methylbutanoate + NADP+ <=> (S)-2-Acetolactate + NADPH + H+ (R04439, EC 1.1.1.86). Catalysed by ketol-acid reductoisomerase: Cphamn1_1719.
Step 4: (R)-2,3-Dihydroxy-3-methylbutanoate <=> 3-Methyl-2-oxobutanoic acid. (R)-2,3-Dihydroxy-3-methylbutanoate <=> 3-Methyl-2-oxobutanoic acid + H2O (R04441, EC 4.2.1.9). Catalysed by dihydroxy-acid dehydratase: Cphamn1_1716.
Step 5: 3-Methyl-2-oxobutanoic acid <=> L-Valine. L-Valine + 2-Oxoglutarate <=> 3-Methyl-2-oxobutanoic acid + L-Glutamate (R01214, EC 2.6.1.42). Catalysed by branched-chain amino acid aminotransferase: Cphamn1_0607.
Step 6: New starting compound: 2-Oxobutanoate <=> (S)-2-Aceto-2-hydroxybutanoate. Pyruvate + 2-Oxobutanoate <=> (S)-2-Aceto-2-hydroxybutanoate + CO2 (R08648, EC 2.2.1.6). Catalysed by acetolactate synthase I/II/III large subunit: Cphamn1_1717; acetolactate synthase I/III small subunit: Cphamn1_1718.
Step 7: (S)-2-Aceto-2-hydroxybutanoate <=> (R)-3-Hydroxy-3-methyl-2-oxopentanoate (R05069, EC 1.1.1.86). Catalysed by ketol-acid reductoisomerase: Cphamn1_1719.
Step 8: (R)-3-Hydroxy-3-methyl-2-oxopentanoate <=> (R)-2,3-Dihydroxy-3-methylpentanoate. (R)-2,3-Dihydroxy-3-methylpentanoate + NADP+ <=> (R)-3-Hydroxy-3-methyl-2-oxopentanoate + NADPH + H+ (R05068, EC 1.1.1.86). Catalysed by ketol-acid reductoisomerase: Cphamn1_1719.
Step 9: (R)-2,3-Dihydroxy-3-methylpentanoate <=> (S)-3-Methyl-2-oxopentanoic acid. (R)-2,3-Dihydroxy-3-methylpentanoate <=> (S)-3-Methyl-2-oxopentanoic acid + H2O (R05070, EC 4.2.1.9). Catalysed by dihydroxy-acid dehydratase: Cphamn1_1716.
Step 10: (S)-3-Methyl-2-oxopentanoic acid <=> L-Isoleucine. L-Isoleucine + 2-Oxoglutarate <=> (S)-3-Methyl-2-oxopentanoic acid + L-Glutamate (R02199, EC 2.6.1.42). Catalysed by branched-chain amino acid aminotransferase: Cphamn1_0607.

## Menaquinone biosynthesis, chorismate (+ polyprenyl-PP) => menaquinol (module M00116, complete in this genome)
Step 1: Chorismate <=> Isochorismate (R01717, EC 5.4.4.2). Catalysed by menaquinone-specific isochorismate synthase: Cphamn1_2074.
Step 2: Isochorismate <=> 2-Succinyl-5-enolpyruvyl-6-hydroxy-3-cyclohexene-1-carboxylate. Isochorismate + 2-Oxoglutarate <=> 2-Succinyl-5-enolpyruvyl-6-hydroxy-3-cyclohexene-1-carboxylate + CO2 (R08165, EC 2.2.1.9). Catalysed by 2-succinyl-5-enolpyruvyl-6-hydroxy-3-cyclohexene-1-carboxylate synthase: Cphamn1_2075.
Step 3: 2-Succinyl-5-enolpyruvyl-6-hydroxy-3-cyclohexene-1-carboxylate <=> (1R,6R)-6-Hydroxy-2-succinylcyclohexa-2,4-diene-1-carboxylate. 2-Succinyl-5-enolpyruvyl-6-hydroxy-3-cyclohexene-1-carboxylate <=> (1R,6R)-6-Hydroxy-2-succinylcyclohexa-2,4-diene-1-carboxylate + Pyruvate (R08166, EC 4.2.99.20). Catalysed by 2-succinyl-6-hydroxy-2,4-cyclohexadiene-1-carboxylate synthase: Cphamn1_2076.
Step 4: (1R,6R)-6-Hydroxy-2-succinylcyclohexa-2,4-diene-1-carboxylate <=> 2-Succinylbenzoate. 2-Succinylbenzoate + H2O <=> (1R,6R)-6-Hydroxy-2-succinylcyclohexa-2,4-diene-1-carboxylate (R04031, EC 4.2.1.113). Catalysed by o-succinylbenzoate synthase: Cphamn1_2078.
Step 5: 2-Succinylbenzoate <=> 2-Succinylbenzoyl-CoA. ATP + 2-Succinylbenzoate + CoA <=> AMP + Diphosphate + 2-Succinylbenzoyl-CoA (R04030, EC 6.2.1.26). Catalysed by o-succinylbenzoate---CoA ligase: Cphamn1_2079.
Step 6: 2-Succinylbenzoyl-CoA <=> 1,4-Dihydroxy-2-naphthoyl-CoA. 2-Succinylbenzoyl-CoA <=> 1,4-Dihydroxy-2-naphthoyl-CoA + H2O (R07263, EC 4.1.3.36). Catalysed by naphthoate synthase: Cphamn1_2077.
Step 7: 1,4-Dihydroxy-2-naphthoyl-CoA <=> 1,4-Dihydroxy-2-naphthoate. 1,4-Dihydroxy-2-naphthoyl-CoA + H2O <=> 1,4-Dihydroxy-2-naphthoate + CoA (R07262, EC 3.1.2.28). Catalysed by 1,4-dihydroxy-2-naphthoyl-CoA hydrolase: Cphamn1_1024.
Step 8: 1,4-Dihydroxy-2-naphthoate + all-trans-Polyprenyl diphosphate <=> Demethylmenaquinol. all-trans-Polyprenyl diphosphate + 1,4-Dihydroxy-2-naphthoate <=> Demethylmenaquinol + Diphosphate + CO2 (R10757, EC 2.5.1.74). Catalysed by 1,4-dihydroxy-2-naphthoate polyprenyltransferase: Cphamn1_1732.
Step 9: Demethylmenaquinol <=> Menaquinol. Demethylmenaquinol + S-Adenosyl-L-methionine <=> Menaquinol + S-Adenosyl-L-homocysteine (R09736, EC 2.1.1.163). Catalysed by demethylmenaquinone methyltransferase / 2-methoxy-6-polyprenyl-1,4-benzoquinol methylase: Cphamn1_0465.

## C5 isoprenoid biosynthesis, non-mevalonate pathway (module M00096, complete in this genome)
Step 1: D-Glyceraldehyde 3-phosphate + Pyruvate <=> 1-Deoxy-D-xylulose 5-phosphate. Pyruvate + D-Glyceraldehyde 3-phosphate <=> 1-Deoxy-D-xylulose 5-phosphate + CO2 (R05636, EC 2.2.1.7). Catalysed by 1-deoxy-D-xylulose-5-phosphate synthase: Cphamn1_1826.
Step 2: 1-Deoxy-D-xylulose 5-phosphate <=> 2-C-Methyl-D-erythritol 4-phosphate. 2-C-Methyl-D-erythritol 4-phosphate + NADP+ <=> 1-Deoxy-D-xylulose 5-phosphate + NADPH + H+ (R05688, EC 1.1.1.267). Catalysed by 1-deoxy-D-xylulose-5-phosphate reductoisomerase: Cphamn1_0098.
Step 3: 2-C-Methyl-D-erythritol 4-phosphate <=> 4-(Cytidine 5'-diphospho)-2-C-methyl-D-erythritol. 2-C-Methyl-D-erythritol 4-phosphate + CTP <=> 4-(Cytidine 5'-diphospho)-2-C-methyl-D-erythritol + Diphosphate (R05633, EC 2.7.7.60). Catalysed by 2-C-methyl-D-erythritol 4-phosphate cytidylyltransferase: Cphamn1_1025.
Step 4: 4-(Cytidine 5'-diphospho)-2-C-methyl-D-erythritol <=> 2-Phospho-4-(cytidine 5'-diphospho)-2-C-methyl-D-erythritol. 4-(Cytidine 5'-diphospho)-2-C-methyl-D-erythritol + ATP <=> 2-Phospho-4-(cytidine 5'-diphospho)-2-C-methyl-D-erythritol + ADP (R05634, EC 2.7.1.148). Catalysed by 4-diphosphocytidyl-2-C-methyl-D-erythritol kinase: Cphamn1_0845.
Step 5: 2-Phospho-4-(cytidine 5'-diphospho)-2-C-methyl-D-erythritol <=> 2-C-Methyl-D-erythritol 2,4-cyclodiphosphate. 2-Phospho-4-(cytidine 5'-diphospho)-2-C-methyl-D-erythritol <=> 2-C-Methyl-D-erythritol 2,4-cyclodiphosphate + CMP (R05637, EC 4.6.1.12). Catalysed by 2-C-methyl-D-erythritol 2,4-cyclodiphosphate synthase: Cphamn1_0610.
Step 6: 2-C-Methyl-D-erythritol 2,4-cyclodiphosphate <=> 1-Hydroxy-2-methyl-2-butenyl 4-diphosphate. 2-C-Methyl-D-erythritol 2,4-cyclodiphosphate + 2 Reduced ferredoxin <=> 1-Hydroxy-2-methyl-2-butenyl 4-diphosphate + H2O + 2 Oxidized ferredoxin (R08689, EC 1.17.7.1). Catalysed by (E)-4-hydroxy-3-methylbut-2-enyl-diphosphate synthase: Cphamn1_0311. Alternatively: 1-Hydroxy-2-methyl-2-butenyl 4-diphosphate + H2O + Oxidized flavodoxin <=> 2-C-Methyl-D-erythritol 2,4-cyclodiphosphate + Reduced flavodoxin (R10859, EC 1.17.7.3). Catalysed by (E)-4-hydroxy-3-methylbut-2-enyl-diphosphate synthase: Cphamn1_0311.
Step 7: 1-Hydroxy-2-methyl-2-butenyl 4-diphosphate <=> Isopentenyl diphosphate. 1-Hydroxy-2-methyl-2-butenyl 4-diphosphate + 2 Reduced ferredoxin + 2 H+ <=> Isopentenyl diphosphate + 2 Oxidized ferredoxin + H2O (R05884, EC 1.17.7.4). Catalysed by 4-hydroxy-3-methylbut-2-en-1-yl diphosphate reductase: Cphamn1_0456.
Step 8: Isopentenyl diphosphate <=> Dimethylallyl diphosphate (R01123, EC 5.3.3.2). Catalysed by isopentenyl-diphosphate Delta-isomerase: Cphamn1_0417.

## Tryptophan biosynthesis, chorismate => tryptophan (module M00023, complete in this genome)
Step 1: Chorismate <=> Anthranilate. Chorismate + Ammonia <=> Anthranilate + Pyruvate + H2O (R00985, EC 4.1.3.27). Catalysed by anthranilate synthase component I: Cphamn1_0904; anthranilate synthase component II: Cphamn1_2048. Alternatively: Chorismate + L-Glutamine <=> Anthranilate + Pyruvate + L-Glutamate (R00986, EC 4.1.3.27). Catalysed by anthranilate synthase component I: Cphamn1_0904; anthranilate synthase component II: Cphamn1_2048.
Step 2: Anthranilate <=> N-(5-Phospho-D-ribosyl)anthranilate. N-(5-Phospho-D-ribosyl)anthranilate + Diphosphate <=> Anthranilate + 5-Phospho-alpha-D-ribose 1-diphosphate (R01073, EC 2.4.2.18). Catalysed by anthranilate phosphoribosyltransferase: Cphamn1_0603.
Step 3: N-(5-Phospho-D-ribosyl)anthranilate <=> 1-(2-Carboxyphenylamino)-1-deoxy-D-ribulose 5-phosphate (R03509, EC 5.3.1.24). Catalysed by phosphoribosylanthranilate isomerase: Cphamn1_1642.
Step 4: 1-(2-Carboxyphenylamino)-1-deoxy-D-ribulose 5-phosphate <=> Indoleglycerol phosphate. 1-(2-Carboxyphenylamino)-1-deoxy-D-ribulose 5-phosphate <=> Indoleglycerol phosphate + CO2 + H2O (R03508, EC 4.1.1.48). Catalysed by indole-3-glycerol phosphate synthase: Cphamn1_0535.
Step 5: Indoleglycerol phosphate <=> L-Tryptophan. L-Serine + Indoleglycerol phosphate <=> L-Tryptophan + D-Glyceraldehyde 3-phosphate + H2O (R02722, EC 4.2.1.20). Catalysed by tryptophan synthase alpha chain: Cphamn1_0786; tryptophan synthase beta chain: Cphamn1_0776; tryptophan synthase beta chain: Cphamn1_0356.

## Threonine biosynthesis, aspartate => homoserine => threonine (module M00018, complete in this genome)
Step 1: L-Aspartate <=> 4-Phospho-L-aspartate. ATP + L-Aspartate <=> ADP + 4-Phospho-L-aspartate (R00480, EC 2.7.2.4). Catalysed by aspartate kinase: Cphamn1_2445; bifunctional aspartokinase / homoserine dehydrogenase 1: Cphamn1_0299.
Step 2: 4-Phospho-L-aspartate <=> L-Aspartate 4-semialdehyde. L-Aspartate 4-semialdehyde + Orthophosphate + NADP+ <=> 4-Phospho-L-aspartate + NADPH + H+ (R02291, EC 1.2.1.11). Catalysed by aspartate-semialdehyde dehydrogenase: Cphamn1_2183.
Step 3: L-Aspartate 4-semialdehyde <=> L-Homoserine. L-Homoserine + NAD+ <=> L-Aspartate 4-semialdehyde + NADH + H+ (R01773, EC 1.1.1.3). Catalysed by bifunctional aspartokinase / homoserine dehydrogenase 1: Cphamn1_0299. Alternatively: L-Homoserine + NADP+ <=> L-Aspartate 4-semialdehyde + NADPH + H+ (R01775, EC 1.1.1.3). Catalysed by bifunctional aspartokinase / homoserine dehydrogenase 1: Cphamn1_0299.
Step 4: L-Homoserine <=> O-Phospho-L-homoserine. ATP + L-Homoserine <=> ADP + O-Phospho-L-homoserine (R01771, EC 2.7.1.39). Catalysed by homoserine kinase: Cphamn1_0296.
Step 5: O-Phospho-L-homoserine <=> L-Threonine. O-Phospho-L-homoserine + H2O <=> L-Threonine + Orthophosphate (R01466, EC 4.2.3.1). Catalysed by threonine synthase: Cphamn1_0295.

## Leucine biosynthesis, 2-oxoisovalerate => 2-oxoisocaproate (module M00432, complete in this genome)
Step 1: 3-Methyl-2-oxobutanoic acid + Acetyl-CoA <=> alpha-Isopropylmalate. alpha-Isopropylmalate + CoA <=> Acetyl-CoA + 3-Methyl-2-oxobutanoic acid + H2O (R01213, EC 2.3.3.13). Catalysed by 2-isopropylmalate synthase: Cphamn1_0193, Cphamn1_1721, Cphamn1_1724.
Step 2: alpha-Isopropylmalate <=> (2R,3S)-3-Isopropylmalate. alpha-Isopropylmalate <=> 2-Isopropylmaleate + H2O (R03968, EC 4.2.1.33). Catalysed by 3-isopropylmalate/(R)-2-methylmalate dehydratase large subunit: Cphamn1_1722; 3-isopropylmalate/(R)-2-methylmalate dehydratase small subunit: Cphamn1_1723. Then: (2R,3S)-3-Isopropylmalate <=> 2-Isopropylmaleate + H2O (R04001, EC 4.2.1.33). Catalysed by 3-isopropylmalate/(R)-2-methylmalate dehydratase large subunit: Cphamn1_1722; 3-isopropylmalate/(R)-2-methylmalate dehydratase small subunit: Cphamn1_1723.
Step 3: (2R,3S)-3-Isopropylmalate => 4-Methyl-2-oxopentanoate. (2R,3S)-3-Isopropylmalate + NAD+ <=> (2S)-2-Isopropyl-3-oxosuccinate + NADH + H+ (R04426, EC 1.1.1.85). Catalysed by 3-isopropylmalate dehydrogenase: Cphamn1_1720. Then: 4-Methyl-2-oxopentanoate + CO2 <=> (2S)-2-Isopropyl-3-oxosuccinate (R01652). Non-enzymatic.

## dTDP-L-Rha biosynthesis, Glc-1P => dTDP-L-Rha (module M00793, complete in this genome)
Step 1: D-Glucose 1-phosphate <=> dTDP-glucose. dTTP + D-Glucose 1-phosphate <=> Diphosphate + dTDP-glucose (R02328, EC 2.7.7.24). Catalysed by glucose-1-phosphate thymidylyltransferase: Cphamn1_1639, Cphamn1_1894, Cphamn1_1914, Cphamn1_1919.
Step 2: dTDP-glucose <=> dTDP-4-oxo-6-deoxy-D-glucose. dTDP-glucose <=> dTDP-4-oxo-6-deoxy-D-glucose + H2O (R06513, EC 4.2.1.46). Catalysed by dTDP-glucose 4,6-dehydratase: Cphamn1_1889, Cphamn1_1911, Cphamn1_1917.
Step 3: dTDP-4-oxo-6-deoxy-D-glucose <=> dTDP-4-dehydro-beta-L-rhamnose (R06514, EC 5.1.3.13). Catalysed by dTDP-4-dehydrorhamnose 3,5-epimerase: Cphamn1_1892, Cphamn1_1913, Cphamn1_1918.
Step 4: dTDP-4-dehydro-beta-L-rhamnose <=> dTDP-L-rhamnose. dTDP-L-rhamnose + NADP+ <=> dTDP-4-dehydro-beta-L-rhamnose + NADPH + H+ (R02777, EC 1.1.1.133). Catalysed by dTDP-4-dehydrorhamnose reductase: Cphamn1_1891.

## C10-C20 isoprenoid biosynthesis, bacteria (module M00364, complete in this genome)
Step 1: Dimethylallyl diphosphate + Isopentenyl diphosphate <=> Geranyl diphosphate. Dimethylallyl diphosphate + Isopentenyl diphosphate <=> Diphosphate + Geranyl diphosphate (R01658, EC 2.5.1.1). Catalysed by geranylgeranyl diphosphate synthase, type II: Cphamn1_0416.
Step 2: Geranyl diphosphate + Isopentenyl diphosphate <=> trans,trans-Farnesyl diphosphate. Geranyl diphosphate + Isopentenyl diphosphate <=> Diphosphate + trans,trans-Farnesyl diphosphate (R02003, EC 2.5.1.10). Catalysed by geranylgeranyl diphosphate synthase, type II: Cphamn1_0416.
Step 3: trans,trans-Farnesyl diphosphate + Isopentenyl diphosphate <=> Geranylgeranyl diphosphate. trans,trans-Farnesyl diphosphate + Isopentenyl diphosphate <=> Diphosphate + Geranylgeranyl diphosphate (R02061, EC 2.5.1.29). Catalysed by geranylgeranyl diphosphate synthase, type II: Cphamn1_0416.

## Cysteine biosynthesis, serine => cysteine (module M00021, complete in this genome)
Step 1: L-Serine <=> O-Acetyl-L-serine. L-Serine + Acetyl-CoA <=> O-Acetyl-L-serine + CoA (R00586, EC 2.3.1.30). Catalysed by serine O-acetyltransferase: Cphamn1_0921.
Step 2: O-Acetyl-L-serine + Hydrogen sulfide <=> L-Cysteine. O-Acetyl-L-serine + Hydrogen sulfide <=> L-Cysteine + Acetate (R00897, EC 2.5.1.47). Catalysed by cysteine synthase: Cphamn1_0642, Cphamn1_2233.

## Lycopene biosynthesis, geranylgeranyl-PP => lycopene (module M00097, partly present)
Step 1: Geranylgeranyl diphosphate <=> Prephytoene diphosphate. 2 Geranylgeranyl diphosphate <=> Diphosphate + Prephytoene diphosphate (R02065, EC 2.5.1.32). Catalysed by 15-cis-phytoene synthase: Cphamn1_0969.
Step 2: Prephytoene diphosphate <=> 15-cis-Phytoene. Prephytoene diphosphate <=> Diphosphate + 15-cis-Phytoene (R04218, EC 2.5.1.32). Catalysed by 15-cis-phytoene synthase: Cphamn1_0969.
Step 3: 15-cis-Phytoene <=> 15,9'-dicis-Phytofluene. 15-cis-Phytoene + Plastoquinone <=> 15,9'-dicis-Phytofluene + Plastoquinol (R09653, EC 1.3.5.5). Catalysed by 15-cis-phytoene desaturase: Cphamn1_1181.
Step 4: 15,9'-dicis-Phytofluene <=> 9,15,9'-tricis-zeta-Carotene. 15,9'-dicis-Phytofluene + Plastoquinone <=> 9,15,9'-tricis-zeta-Carotene + Plastoquinol (R09654, EC 1.3.5.5). Catalysed by 15-cis-phytoene desaturase: Cphamn1_1181.
Step 5: 9,15,9'-tricis-zeta-Carotene <=> 9,9'-dicis-zeta-Carotene. Reaction R09655. No gene is listed for this step.
Step 6: 9,9'-dicis-zeta-Carotene <=> 7,9,9'-tricis-Neurosporene. 9,9'-dicis-zeta-Carotene + Quinone <=> 7,9,9'-tricis-Neurosporene + Hydroquinone (R09656, EC 1.3.5.6). Catalysed by zeta-carotene desaturase: Cphamn1_0949.
Step 7: 7,9,9'-tricis-Neurosporene <=> 7,9,7',9'-tetracis-Lycopene. 7,9,9'-tricis-Neurosporene + Quinone <=> 7,9,7',9'-tetracis-Lycopene + Hydroquinone (R09658, EC 1.3.5.6). Catalysed by zeta-carotene desaturase: Cphamn1_0949.
Step 8: 7,9,7',9'-tetracis-Lycopene <=> Lycopene (R07512, EC 5.2.1.13). Catalysed by prolycopene isomerase: Cphamn1_1701.
Step 9: From the product of step 2: 15-cis-Phytoene <=> all-trans-Phytofluene. Reaction R09692. No gene is listed for this step.
Step 10: all-trans-Phytofluene <=> all-trans-zeta-Carotene. all-trans-Phytofluene + Acceptor <=> all-trans-zeta-Carotene + Reduced acceptor (R04787, EC 1.3.5.5). Catalysed by 15-cis-phytoene desaturase: Cphamn1_1181.
Step 11: all-trans-zeta-Carotene <=> all-trans-Neurosporene. all-trans-zeta-Carotene + Reduced acceptor + Oxygen <=> all-trans-Neurosporene + 2 H2O + Acceptor (R04798, EC 1.3.5.6). Catalysed by zeta-carotene desaturase: Cphamn1_0949.
Step 12: all-trans-Neurosporene <=> Lycopene. all-trans-Neurosporene + Reduced acceptor + Oxygen <=> Lycopene + Acceptor + 2 H2O (R04800, EC 1.3.5.6). Catalysed by zeta-carotene desaturase: Cphamn1_0949.

## Histidine biosynthesis, PRPP => histidine (module M00026, partly present)
Step 1: 5-Phospho-alpha-D-ribose 1-diphosphate <=> 1-(5-Phospho-D-ribosyl)-ATP. 1-(5-Phospho-D-ribosyl)-ATP + Diphosphate <=> ATP + 5-Phospho-alpha-D-ribose 1-diphosphate (R01071, EC 2.4.2.17). Catalysed by ATP phosphoribosyltransferase: Cphamn1_2223.
Step 2: 1-(5-Phospho-D-ribosyl)-ATP <=> Phosphoribosyl-AMP. Reaction R04035. No gene is listed for this step.
Step 3: Phosphoribosyl-AMP <=> 5-(5-Phospho-D-ribosylaminoformimino)-1-(5-phosphoribosyl)-imidazole-4-carboxamide. Phosphoribosyl-AMP + H2O <=> 5-(5-Phospho-D-ribosylaminoformimino)-1-(5-phosphoribosyl)-imidazole-4-carboxamide (R04037, EC 3.5.4.19). Catalysed by phosphoribosyl-AMP cyclohydrolase: Cphamn1_0466.
Step 4: 5-(5-Phospho-D-ribosylaminoformimino)-1-(5-phosphoribosyl)-imidazole-4-carboxamide <=> N-(5'-Phospho-D-1'-ribulosylformimino)-5-amino-1-(5''-phospho-D-ribosyl)-4-imidazolecarboxamide (R04640, EC 5.3.1.16). Catalysed by phosphoribosylformimino-5-aminoimidazole carboxamide ribotide isomerase: Cphamn1_0475.
Step 5: N-(5'-Phospho-D-1'-ribulosylformimino)-5-amino-1-(5''-phospho-D-ribosyl)-4-imidazolecarboxamide <=> D-erythro-1-(Imidazol-4-yl)glycerol 3-phosphate. N-(5'-Phospho-D-1'-ribulosylformimino)-5-amino-1-(5''-phospho-D-ribosyl)-4-imidazolecarboxamide + L-Glutamine <=> D-erythro-1-(Imidazol-4-yl)glycerol 3-phosphate + 1-(5'-Phosphoribosyl)-5-amino-4-imidazolecarboxamide + L-Glutamate (R04558, EC 4.3.2.10). Catalysed by imidazole glycerol-phosphate synthase subunit HisF: Cphamn1_1735; imidazole glycerol-phosphate synthase subunit HisH: Cphamn1_0474.
Step 6: D-erythro-1-(Imidazol-4-yl)glycerol 3-phosphate <=> 3-(Imidazol-4-yl)-2-oxopropyl phosphate. D-erythro-1-(Imidazol-4-yl)glycerol 3-phosphate <=> 3-(Imidazol-4-yl)-2-oxopropyl phosphate + H2O (R03457, EC 4.2.1.19). Catalysed by imidazoleglycerol-phosphate dehydratase: Cphamn1_1629.
Step 7: 3-(Imidazol-4-yl)-2-oxopropyl phosphate <=> L-Histidinol phosphate. L-Histidinol phosphate + 2-Oxoglutarate <=> 3-(Imidazol-4-yl)-2-oxopropyl phosphate + L-Glutamate (R03243, EC 2.6.1.9). Catalysed by histidinol-phosphate aminotransferase: Cphamn1_1096.
Step 8: L-Histidinol phosphate <=> L-Histidinol. L-Histidinol phosphate + H2O <=> L-Histidinol + Orthophosphate (R03013, EC 3.1.3.15). Catalysed by histidinol-phosphatase: Cphamn1_0929.
Step 9: L-Histidinol <=> L-Histidinal. L-Histidinol + NAD+ <=> L-Histidinal + NADH + H+ (R03012, EC 1.1.1.23). Catalysed by histidinol dehydrogenase: Cphamn1_1819.
Step 10: L-Histidinal <=> L-Histidine. L-Histidinal + H2O + NAD+ <=> L-Histidine + NADH + H+ (R01163, EC 1.1.1.23). Catalysed by histidinol dehydrogenase: Cphamn1_1819.

## Riboflavin biosynthesis, plants and bacteria, GTP => riboflavin/FMN/FAD (module M00125, partly present)
Step 1: GTP <=> 2,5-Diamino-6-(5-phospho-D-ribosylamino)pyrimidin-4(3H)-one. GTP + 4 H2O <=> Formate + 2,5-Diamino-6-(5-phospho-D-ribosylamino)pyrimidin-4(3H)-one + 2 Orthophosphate (R00425, EC 3.5.4.25). Catalysed by 3,4-dihydroxy 2-butanone 4-phosphate synthase / GTP cyclohydrolase II: Cphamn1_0629.
Step 2: 2,5-Diamino-6-(5-phospho-D-ribosylamino)pyrimidin-4(3H)-one <=> 5-Amino-6-(5'-phosphoribosylamino)uracil. 2,5-Diamino-6-(5-phospho-D-ribosylamino)pyrimidin-4(3H)-one + H2O <=> 5-Amino-6-(5'-phosphoribosylamino)uracil + Ammonia (R03459, EC 3.5.4.26). Catalysed by diaminohydroxyphosphoribosylaminopyrimidine deaminase / 5-amino-6-(5-phosphoribosylamino)uracil reductase: Cphamn1_1623.
Step 3: 5-Amino-6-(5'-phosphoribosylamino)uracil <=> 5-Amino-6-(5'-phospho-D-ribitylamino)uracil. 5-Amino-6-(5'-phospho-D-ribitylamino)uracil + NADP+ <=> 5-Amino-6-(5'-phosphoribosylamino)uracil + NADPH + H+ (R03458, EC 1.1.1.193). Catalysed by diaminohydroxyphosphoribosylaminopyrimidine deaminase / 5-amino-6-(5-phosphoribosylamino)uracil reductase: Cphamn1_1623.
Step 4: 5-Amino-6-(5'-phospho-D-ribitylamino)uracil <=> 5-Amino-6-(1-D-ribitylamino)uracil. Reaction R07280. No gene is listed for this step.
Step 5: New starting compound: D-Ribulose 5-phosphate <=> L-3,4-Dihydroxybutan-2-one 4-phosphate. D-Ribulose 5-phosphate <=> L-3,4-Dihydroxybutan-2-one 4-phosphate + Formate (R07281, EC 4.1.99.12). Catalysed by 3,4-dihydroxy 2-butanone 4-phosphate synthase / GTP cyclohydrolase II: Cphamn1_0629.
Step 6: 5-Amino-6-(1-D-ribitylamino)uracil + L-3,4-Dihydroxybutan-2-one 4-phosphate <=> 6,7-Dimethyl-8-(D-ribityl)lumazine. 5-Amino-6-(1-D-ribitylamino)uracil + L-3,4-Dihydroxybutan-2-one 4-phosphate <=> 6,7-Dimethyl-8-(D-ribityl)lumazine + 2 H2O + Orthophosphate (R04457, EC 2.5.1.78). Catalysed by 6,7-dimethyl-8-ribityllumazine synthase: Cphamn1_0291.
Step 7: 6,7-Dimethyl-8-(D-ribityl)lumazine <=> Riboflavin. 2 6,7-Dimethyl-8-(D-ribityl)lumazine <=> Riboflavin + 5-Amino-6-(1-D-ribitylamino)uracil (R00066, EC 2.5.1.9). Catalysed by riboflavin synthase: Cphamn1_1619.
Step 8: Riboflavin <=> FMN. ATP + Riboflavin <=> ADP + FMN (R00549, EC 2.7.1.26). Catalysed by riboflavin kinase / FMN adenylyltransferase: Cphamn1_0405.
Step 9: FMN <=> FAD. ATP + FMN <=> Diphosphate + FAD (R00161, EC 2.7.7.2). Catalysed by riboflavin kinase / FMN adenylyltransferase: Cphamn1_0405.

## Lysine biosynthesis, DAP aminotransferase pathway, aspartate => lysine (module M00527, partly present)
Step 1: L-Aspartate <=> 4-Phospho-L-aspartate. Reaction R00480 (Cphamn1_2445, Cphamn1_0299), as in step 1 of module M00018.
Step 2: 4-Phospho-L-aspartate <=> L-Aspartate 4-semialdehyde. Reaction R02291 (Cphamn1_2183), as in step 2 of module M00018.
Step 3: L-Aspartate 4-semialdehyde <=> (2S,4S)-4-Hydroxy-2,3,4,5-tetrahydrodipicolinate. L-Aspartate 4-semialdehyde + Pyruvate <=> (2S,4S)-4-Hydroxy-2,3,4,5-tetrahydrodipicolinate + H2O (R10147, EC 4.3.3.7). Catalysed by 4-hydroxy-tetrahydrodipicolinate synthase: Cphamn1_0593.
Step 4: (2S,4S)-4-Hydroxy-2,3,4,5-tetrahydrodipicolinate <=> 2,3,4,5-Tetrahydrodipicolinate. 2,3,4,5-Tetrahydrodipicolinate + NAD+ + H2O <=> (2S,4S)-4-Hydroxy-2,3,4,5-tetrahydrodipicolinate + NADH + H+ (R04198, EC 1.17.1.8). Catalysed by 4-hydroxy-tetrahydrodipicolinate reductase: Cphamn1_2084. Alternatively: 2,3,4,5-Tetrahydrodipicolinate + NADP+ + H2O <=> (2S,4S)-4-Hydroxy-2,3,4,5-tetrahydrodipicolinate + NADPH + H+ (R04199, EC 1.17.1.8). Catalysed by 4-hydroxy-tetrahydrodipicolinate reductase: Cphamn1_2084.
Step 5: 2,3,4,5-Tetrahydrodipicolinate <=> LL-2,6-Diaminoheptanedioate. Reaction R07613. No gene is listed for this step.
Step 6: LL-2,6-Diaminoheptanedioate <=> meso-2,6-Diaminoheptanedioate (R02735, EC 5.1.1.7). Catalysed by diaminopimelate epimerase: Cphamn1_0304.
Step 7: meso-2,6-Diaminoheptanedioate <=> L-Lysine. meso-2,6-Diaminoheptanedioate <=> L-Lysine + CO2 (R00451, EC 4.1.1.20). Catalysed by diaminopimelate decarboxylase: Cphamn1_0976.

## Siroheme biosynthesis, glutamyl-tRNA => siroheme (module M00846, partly present)
Step 1: L-Glutamyl-tRNA(Glu) <=> (S)-4-Amino-5-oxopentanoate. Reaction R04109 (Cphamn1_0934), as in step 2 of module M00121.
Step 2: (S)-4-Amino-5-oxopentanoate <=> 5-Aminolevulinate. Reaction R02272 (Cphamn1_0202), as in step 3 of module M00121.
